Aminosugar metabolism in an organism or community that the file does not name
Subsystem of Aliivibrio_sp_A16_bc60_testmultiplegenomes (TheMEMOLab/SalmonMicrobialGenomeAtlas_SMGA), a genome-scale metabolic model of an organism or community that the file does not name. It holds 16 reactions and 25 genes.

1. N-acetylgalactosamine-6-phosphate amidohydrolase
   N-Acetyl-D-galactosamine 6-phosphate + H2O → Acetate + D-galactosamine-6-phosphate  (cytosol)
   Genes: Aliivibrio_sp._A16_bc60__testmultiplegenomes.RAST.CDS.1425 or Aliivibrio_sp._A16_bc60__testmultiplegenomes.RAST.CDS.1270

2. Hexosaminidase, EC 3.2.1.52
   N,N-diacetylchitobiose + H2O ⇌ 2 N-acetyl-D-glucosamine  (cytosol)
   Genes: Aliivibrio_sp._A16_bc60__testmultiplegenomes.RAST.CDS.3731 or Aliivibrio_sp._A16_bc60__testmultiplegenomes.RAST.CDS.2847 or Aliivibrio_sp._A16_bc60__testmultiplegenomes.RAST.CDS.3562 or Aliivibrio_sp._A16_bc60__testmultiplegenomes.RAST.CDS.1048 or Aliivibrio_sp._A16_bc60__testmultiplegenomes.RAST.CDS.3732

3. N-Acetylglucosamine Kinase, EC 2.7.1.59
   N-acetyl-D-glucosamine + ATP → N-acetyl-D-glucosamine 6-phosphate(2-) + ADP + H+  (cytosol)
   Genes: Aliivibrio_sp._A16_bc60__testmultiplegenomes.RAST.CDS.2097

4. N-Acetylglucosamine-6-Phosphate Deacetylase, EC 3.5.1.25
   N-acetyl-D-glucosamine 6-phosphate(2-) + H2O → Acetate + D-Glucosamine 6-phosphate  (cytosol)
   Genes: Aliivibrio_sp._A16_bc60__testmultiplegenomes.RAST.CDS.1270 or Aliivibrio_sp._A16_bc60__testmultiplegenomes.RAST.CDS.1425

5. Glucosamine-6-Phosphate Deaminase, EC 3.5.99.6
   D-Glucosamine 6-phosphate + H2O → D-Fructose 6-phosphate + Ammonium  (cytosol)
   Genes: Aliivibrio_sp._A16_bc60__testmultiplegenomes.RAST.CDS.398

6. Glutamine-Fructose-6-Phosphate Transaminase, EC 2.6.1.16
   D-Fructose 6-phosphate + L-glutamine → D-Glucosamine 6-phosphate + L-glutamate  (cytosol)
   Genes: Aliivibrio_sp._A16_bc60__testmultiplegenomes.RAST.CDS.408

7. N-acetylmannosamine 6-phosphate epimerase, EC 5.1.3.9
   N-acetyl-D-mannosamine 6-phosphate(2-) ⇌ N-acetyl-D-glucosamine 6-phosphate(2-)  (cytosol)
   Genes: Aliivibrio_sp._A16_bc60__testmultiplegenomes.RAST.CDS.1271

8. UDP-N-Acetylglucosamine Diphosphorylase, EC 2.7.7.23
   N-Acetyl-D-glucosamine 1-phosphate + H+ + UTP → Diphosphate + UDP-N-acetyl-alpha-D-glucosamine(2-)  (cytosol)
   Genes: Aliivibrio_sp._A16_bc60__testmultiplegenomes.RAST.CDS.602 and Aliivibrio_sp._A16_bc60__testmultiplegenomes.RAST.CDS.602

9. UDP-N-acetylglucosamine 2-epimerase, EC 5.1.3.14
   UDP-N-acetyl-alpha-D-glucosamine(2-) ⇌ UDP-N-acetyl-D-mannosamine  (cytosol)
   Genes: Aliivibrio_sp._A16_bc60__testmultiplegenomes.RAST.CDS.758 or Aliivibrio_sp._A16_bc60__testmultiplegenomes.RAST.CDS.781

10. UDP-N-acetyl-D-mannosamine oxidoreductase, EC 1.1.1.336
   H2O + 2 NAD+ + UDP-N-acetyl-D-mannosamine → 3 H+ + 2 NADH + UDP-N-acetyl-D-mannosaminouronate  (cytosol)
   Genes: Aliivibrio_sp._A16_bc60__testmultiplegenomes.RAST.CDS.759 or Aliivibrio_sp._A16_bc60__testmultiplegenomes.RAST.CDS.782

11. UDP-N-acetyl-D-glucosamine 2-epimerase (Hydrolysis), EC 3.2.1.183, 5.1.3.14, 5.1.3.7
   H2O + UDP-N-acetyl-alpha-D-glucosamine(2-) ⇌ N-acetyl-D-mannosamine + H+ + UDP  (cytosol)
   Genes: Aliivibrio_sp._A16_bc60__testmultiplegenomes.RAST.CDS.758 or Aliivibrio_sp._A16_bc60__testmultiplegenomes.RAST.CDS.781

12. N-acetylneuraminate synthase
   N-acetyl-D-mannosamine + H2O + Phosphoenolpyruvate → N-acetylneuraminate + phosphate  (cytosol)
   Genes: Aliivibrio_sp._A16_bc60__testmultiplegenomes.RAST.CDS.764 or Aliivibrio_sp._A16_bc60__testmultiplegenomes.RAST.CDS.763

13. N-Acetylneuraminate lyase, EC 4.1.3.3
   N-acetylneuraminate → N-acetyl-D-mannosamine + Pyruvate  (cytosol)
   Genes: Aliivibrio_sp._A16_bc60__testmultiplegenomes.RAST.CDS.1268

14. N-Acetyl-D-Mannosamine Kinase, EC 2.7.1.60
   N-acetyl-D-mannosamine + ATP → N-acetyl-D-mannosamine 6-phosphate(2-) + ADP + H+  (cytosol)
   Genes: Aliivibrio_sp._A16_bc60__testmultiplegenomes.RAST.CDS.1272

15. UDP-N-acetylglucosamine acyltransferase, EC 2.3.1.129
   (R)-3-Hydroxytetradecanoyl-[acyl-carrier protein] + UDP-N-acetyl-alpha-D-glucosamine(2-) ⇌ acyl carrier protein + UDP-3-O-(3-hydroxytetradecanoyl)-N-acetylglucosamine  (cytosol)
   Genes: Aliivibrio_sp._A16_bc60__testmultiplegenomes.RAST.CDS.4 or (Aliivibrio_sp._A16_bc60__testmultiplegenomes.RAST.CDS.1464 or Aliivibrio_sp._A16_bc60__testmultiplegenomes.RAST.CDS.2514 or Aliivibrio_sp._A16_bc60__testmultiplegenomes.RAST.CDS.1465)

16. UDP-N-acetylglucosamine 1-carboxyvinyltransferase (EC 2.5.1.7)
   Phosphoenolpyruvate + UDP-N-acetyl-alpha-D-glucosamine(2-) ⇌ phosphate + UDP-N-acetyl-3-O-(1-carboxyvinyl)-D-glucosamine  (cytosol)
   Genes: Aliivibrio_sp._A16_bc60__testmultiplegenomes.RAST.CDS.206